One subsystem of KBase model GCF_000154785.2, a genome-scale metabolic model of Roseobacter litoralis Och 149: 9 reactions and 12 genes.
The model file names no subsystems; reactions are grouped by the subsystem or pathway that their identifiers have in BiGG, VMH, KEGG or MetaCyc, so a group may be only a fragment of its pathway.

1. (S)-lactaldehyde:NAD+ oxidoreductase, EC 1.2.1.-, 1.2.1.21, 1.2.1.22
   H2O + NAD + L-Lactaldehyde <=> NADH + 2 H+ + L-Lactate  (cytosol)
   Genes: RLO149_RS11220
   KEGG R01446

2. (S)-Lactate:ferricytochrome-c 2-oxidoreductase, EC 1.1.2.3
   2 Cytochrome c3+ + L-Lactate <=> Pyruvate + 2 H+ + 2 Cytochrome c2+  (cytosol)
   Genes: RLO149_RS03105 and RLO149_RS02635 and RLO149_RS12575
   KEGG R00196

3. (R)-Lactate:ferricytochrome-c 2-oxidoreductase, EC 1.1.2.4
   2 Cytochrome c3+ + D-Lactate <=> Pyruvate + 2 H+ + 2 Cytochrome c2+  (cytosol)
   Genes: RLO149_RS21870
   KEGG R00197

4. (R)-Lactate:NAD+ oxidoreductase, EC 1.1.1.28
   NAD + D-Lactate <=> NADH + Pyruvate + H+  (cytosol)
   Genes: RLO149_RS21870
   KEGG R00704

5. ATP:pyruvate,phosphate phosphotransferase, EC 2.7.9.1
   ATP + Phosphate + Pyruvate <=> PPi + AMP + Phosphoenolpyruvate + 2 H+  (cytosol)
   Genes: RLO149_RS05025
   KEGG R00206

6. (R)-S-Lactoylglutathione hydrolase, EC 3.1.2.6
   H2O + (R)-S-Lactoylglutathione => GSH + H+ + D-Lactate  (cytosol)
   Genes: RLO149_RS13320
   KEGG R01736

7. (R)-S-Lactoylglutathione methylglyoxal-lyase (isomerizing), EC 4.4.1.5
   (R)-S-Lactoylglutathione <=> GSH + 2-Oxopropanal  (cytosol)
   Genes: RLO149_RS04675 and RLO149_RS06410
   KEGG R02530

8. acetyl-CoA:glyoxylate C-acetyltransferase (thioester-hydrolysing, carboxymethyl-forming), EC 2.3.3.9, 4.1.3.2
   H2O + Acetyl-CoA + Glyoxalate => CoA + H+ + L-Malate  (cytosol)
   Genes: RLO149_RS12360
   KEGG R00472

9. (S)-Malate:NADP+ oxidoreductase(oxaloacetate-decarboxylating), EC 1.1.1.40
   NADP + L-Malate => NADPH + CO2 + Pyruvate  (cytosol)
   Genes: RLO149_RS20275 and RLO149_RS02235
   KEGG R00216

Genes: RLO149_RS21870, RLO149_RS03105, RLO149_RS02635, RLO149_RS12575, RLO149_RS11220, RLO149_RS05025, RLO149_RS20275, RLO149_RS02235, RLO149_RS13320, RLO149_RS12360, RLO149_RS04675, RLO149_RS06410

Subsystem: Pyruvate metabolism